Lactobacillus parabuchneri strain DSM 15352 (Tjmoutinho/Lactobacillus): Tryptophan metabolism
Organism: Lentilactobacillus parabuchneri
3 reactions and 2 genes.
The model file names no subsystems; reactions are grouped by the subsystem or pathway that their identifiers have in BiGG, VMH, KEGG or MetaCyc, so a group may be only a fragment of its pathway.

reaction | equation | compartment | EC | gene rule | PMID
rxn03366 | H2O + NADP + 5-(2'-Formylethyl)-4,6-dihydroxypicolinate <-> NADPH + 2 H+ + 5-(2'-Carboxyethyl)-4,6-dihydroxypicolinate | cytosol | 1.2.1.- | 152331_._3_._peg_._1397 | -
rxn03365 | H2O + NAD + 5-(2'-Formylethyl)-4,6-dihydroxypicolinate <-> NADH + 2 H+ + 5-(2'-Carboxyethyl)-4,6-dihydroxypicolinate | cytosol | 1.2.1.- | 152331_._3_._peg_._1397 | -
Indole-3-acetamide amidohydrolase | H2O + Indole-3-acetamide -> NH3 + Indoleacetate | cytosol | 3.5.1.4 | 152331_._3_._peg_._2195 | -